Pathway: Metabolic pathways - Parachlamydia acanthamoebae (part 3 of 5)
KEGG pathway puv01100
Organism: Parachlamydia acanthamoebae (Prokaryotes > Bacteria > Chlamydiota > Parachlamydia)
The steps and any description are KEGG's general ones. This genome's genes are matched to them by orthology.

Gluconeogenesis, oxaloacetate => fructose-6P (module M00003, partly present):
(1) Oxaloacetate <=> Phosphoenolpyruvate. GTP + Oxaloacetate <=> GDP + Phosphoenolpyruvate + CO2 (R00431, EC 4.1.1.32). Catalysed by phosphoenolpyruvate carboxykinase (GTP): pckG (PUV_10590). Alternatively: ITP + Oxaloacetate <=> IDP + Phosphoenolpyruvate + CO2 (R00726, EC 4.1.1.32). Catalysed by phosphoenolpyruvate carboxykinase (GTP): pckG.
(2) Phosphoenolpyruvate <=> 2-Phospho-D-glycerate. Reaction R00658 (eno), as in step 5 of module M00002.
(3) 2-Phospho-D-glycerate <=> 3-Phospho-D-glycerate. Reaction R01518 (gpmA), as in step 4 of module M00002.
(4) 3-Phospho-D-glycerate <=> 3-Phospho-D-glyceroyl phosphate. Reaction R01512 (pgk), as in step 3 of module M00002.
(5) 3-Phospho-D-glyceroyl phosphate <=> D-Glyceraldehyde 3-phosphate. Reaction R01061 (gap), as in step 2 of module M00002.
(6) D-Glyceraldehyde 3-phosphate <=> Glycerone phosphate. Reaction R01015 (tpiA), as in step 1 of module M00002.
(7) Glycerone phosphate + D-Glyceraldehyde 3-phosphate <=> D-Fructose 1,6-bisphosphate. Reaction R01068 (fbaB), as in step 5 of module M00165.
(8) D-Fructose 1,6-bisphosphate <=> D-Fructose 6-phosphate. Reaction R00762. No gene is listed for this step.

C5 isoprenoid biosynthesis, non-mevalonate pathway (module M00096, partly present):
(1) D-Glyceraldehyde 3-phosphate + Pyruvate <=> 1-Deoxy-D-xylulose 5-phosphate. Pyruvate + D-Glyceraldehyde 3-phosphate <=> 1-Deoxy-D-xylulose 5-phosphate + CO2 (R05636, EC 2.2.1.7). Catalysed by 1-deoxy-D-xylulose-5-phosphate synthase: dxs (PUV_10130).
(2) 1-Deoxy-D-xylulose 5-phosphate <=> 2-C-Methyl-D-erythritol 4-phosphate. 2-C-Methyl-D-erythritol 4-phosphate + NADP+ <=> 1-Deoxy-D-xylulose 5-phosphate + NADPH + H+ (R05688, EC 1.1.1.267). Catalysed by 1-deoxy-D-xylulose-5-phosphate reductoisomerase: dxr (PUV_07270).
(3) 2-C-Methyl-D-erythritol 4-phosphate <=> 4-(Cytidine 5'-diphospho)-2-C-methyl-D-erythritol. 2-C-Methyl-D-erythritol 4-phosphate + CTP <=> 4-(Cytidine 5'-diphospho)-2-C-methyl-D-erythritol + Diphosphate (R05633, EC 2.7.7.60). Catalysed by 2-C-methyl-D-erythritol 4-phosphate cytidylyltransferase: isPD (PUV_01970).
(4) 4-(Cytidine 5'-diphospho)-2-C-methyl-D-erythritol <=> 2-Phospho-4-(cytidine 5'-diphospho)-2-C-methyl-D-erythritol. 4-(Cytidine 5'-diphospho)-2-C-methyl-D-erythritol + ATP <=> 2-Phospho-4-(cytidine 5'-diphospho)-2-C-methyl-D-erythritol + ADP (R05634, EC 2.7.1.148). Catalysed by 4-diphosphocytidyl-2-C-methyl-D-erythritol kinase: ispE (PUV_15860).
(5) 2-Phospho-4-(cytidine 5'-diphospho)-2-C-methyl-D-erythritol <=> 2-C-Methyl-D-erythritol 2,4-cyclodiphosphate. 2-Phospho-4-(cytidine 5'-diphospho)-2-C-methyl-D-erythritol <=> 2-C-Methyl-D-erythritol 2,4-cyclodiphosphate + CMP (R05637, EC 4.6.1.12). Catalysed by 2-C-methyl-D-erythritol 2,4-cyclodiphosphate synthase: ispF (PUV_01590).
(6) 2-C-Methyl-D-erythritol 2,4-cyclodiphosphate <=> 1-Hydroxy-2-methyl-2-butenyl 4-diphosphate. 2-C-Methyl-D-erythritol 2,4-cyclodiphosphate + 2 Reduced ferredoxin <=> 1-Hydroxy-2-methyl-2-butenyl 4-diphosphate + H2O + 2 Oxidized ferredoxin (R08689, EC 1.17.7.1). Catalysed by (E)-4-hydroxy-3-methylbut-2-enyl-diphosphate synthase: ispG (PUV_22380). Alternatively: 1-Hydroxy-2-methyl-2-butenyl 4-diphosphate + H2O + Oxidized flavodoxin <=> 2-C-Methyl-D-erythritol 2,4-cyclodiphosphate + Reduced flavodoxin (R10859, EC 1.17.7.3). Catalysed by (E)-4-hydroxy-3-methylbut-2-enyl-diphosphate synthase: ispG.
(7) 1-Hydroxy-2-methyl-2-butenyl 4-diphosphate <=> Isopentenyl diphosphate. 1-Hydroxy-2-methyl-2-butenyl 4-diphosphate + 2 Reduced ferredoxin + 2 H+ <=> Isopentenyl diphosphate + 2 Oxidized ferredoxin + H2O (R05884, EC 1.17.7.4). Catalysed by 4-hydroxy-3-methylbut-2-en-1-yl diphosphate reductase: ispH (PUV_08260).
(8) Isopentenyl diphosphate <=> Dimethylallyl diphosphate. Reaction R01123. No gene is listed for this step.

Heme biosynthesis, bacteria, glutamyl-tRNA => coproporphyrin III => heme (module M00926, partly present):
(1) L-Glutamyl-tRNA(Glu) <=> (S)-4-Amino-5-oxopentanoate. Reaction R04109 (hemA), as in step 2 of module M00121.
(2) (S)-4-Amino-5-oxopentanoate <=> 5-Aminolevulinate. Reaction R02272 (hemL), as in step 3 of module M00121.
(3) 5-Aminolevulinate <=> Porphobilinogen. Reaction R00036 (hemB), as in step 4 of module M00121.
(4) Porphobilinogen <=> Hydroxymethylbilane. Reaction R00084 (hemC), as in step 5 of module M00121.
(5) Hydroxymethylbilane <=> Uroporphyrinogen III. Reaction R03165 (PUV_04720), as in step 6 of module M00121.
(6) Uroporphyrinogen III <=> Coproporphyrinogen III. Reaction R03197 (hemE), as in step 7 of module M00121.
(7) Coproporphyrinogen III <=> Coproporphyrin III. Coproporphyrinogen III + 3 Oxygen <=> Coproporphyrin III + 3 Hydrogen peroxide (R04178, EC 1.3.3.15). Catalysed by protoporphyrinogen/coproporphyrinogen III oxidase: ppox.
(8) Coproporphyrin III <=> Fe-coproporphyrin III. Fe-coproporphyrin III + 2 H+ <=> Coproporphyrin III + Fe2+ (R11329, EC 4.99.1.9). Catalysed by protoporphyrin/coproporphyrin ferrochelatase: hemH.
(9) Fe-coproporphyrin III <=> Heme. Reaction R11522. No gene is listed for this step.

Lysine biosynthesis, DAP aminotransferase pathway, aspartate => lysine (module M00527, partly present):
(1) L-Aspartate <=> 4-Phospho-L-aspartate. ATP + L-Aspartate <=> ADP + 4-Phospho-L-aspartate (R00480, EC 2.7.2.4). Catalysed by aspartate kinase: ask (PUV_19520).
(2) 4-Phospho-L-aspartate <=> L-Aspartate 4-semialdehyde. L-Aspartate 4-semialdehyde + Orthophosphate + NADP+ <=> 4-Phospho-L-aspartate + NADPH + H+ (R02291, EC 1.2.1.11). Catalysed by aspartate-semialdehyde dehydrogenase: asd (PUV_02310).
(3) L-Aspartate 4-semialdehyde <=> (2S,4S)-4-Hydroxy-2,3,4,5-tetrahydrodipicolinate. L-Aspartate 4-semialdehyde + Pyruvate <=> (2S,4S)-4-Hydroxy-2,3,4,5-tetrahydrodipicolinate + H2O (R10147, EC 4.3.3.7). Catalysed by 4-hydroxy-tetrahydrodipicolinate synthase: dapA (PUV_02320).
(4) (2S,4S)-4-Hydroxy-2,3,4,5-tetrahydrodipicolinate <=> 2,3,4,5-Tetrahydrodipicolinate. 2,3,4,5-Tetrahydrodipicolinate + NAD+ + H2O <=> (2S,4S)-4-Hydroxy-2,3,4,5-tetrahydrodipicolinate + NADH + H+ (R04198, EC 1.17.1.8). Catalysed by 4-hydroxy-tetrahydrodipicolinate reductase: dapB (PUV_02330). Alternatively: 2,3,4,5-Tetrahydrodipicolinate + NADP+ + H2O <=> (2S,4S)-4-Hydroxy-2,3,4,5-tetrahydrodipicolinate + NADPH + H+ (R04199, EC 1.17.1.8). Catalysed by 4-hydroxy-tetrahydrodipicolinate reductase: dapB.
(5) 2,3,4,5-Tetrahydrodipicolinate <=> LL-2,6-Diaminoheptanedioate. LL-2,6-Diaminoheptanedioate + 2-Oxoglutarate <=> 2,3,4,5-Tetrahydrodipicolinate + L-Glutamate + H2O (R07613, EC 2.6.1.83). Catalysed by LL-diaminopimelate aminotransferase: dapL (PUV_02300).
(6) LL-2,6-Diaminoheptanedioate <=> meso-2,6-Diaminoheptanedioate (R02735, EC 5.1.1.7). Catalysed by diaminopimelate epimerase: dapF (PUV_01550).
(7) meso-2,6-Diaminoheptanedioate <=> L-Lysine. Reaction R00451. No gene is listed for this step.

KDO2-lipid A biosynthesis, Raetz pathway, LpxL-LpxM type (module M00060, partly present):
(1) UDP-N-acetyl-alpha-D-glucosamine <=> UDP-3-O-(3-hydroxytetradecanoyl)-N-acetylglucosamine. (3R)-3-Hydroxytetradecanoyl-[acyl-carrier protein] + UDP-N-acetyl-alpha-D-glucosamine <=> Acyl-carrier protein + UDP-3-O-(3-hydroxytetradecanoyl)-N-acetylglucosamine (R04567, EC 2.3.1.129). Catalysed by UDP-N-acetylglucosamine acyltransferase: lpxA (PUV_23060).
(2) UDP-3-O-(3-hydroxytetradecanoyl)-N-acetylglucosamine <=> UDP-3-O-(3-hydroxytetradecanoyl)-D-glucosamine. UDP-3-O-(3-hydroxytetradecanoyl)-N-acetylglucosamine + H2O <=> UDP-3-O-(3-hydroxytetradecanoyl)-D-glucosamine + Acetate (R04587, EC 3.5.1.108). Catalysed by UDP-3-O-[3-hydroxymyristoyl] N-acetylglucosamine deacetylase: lpxC (PUV_23080).
(3) UDP-3-O-(3-hydroxytetradecanoyl)-D-glucosamine <=> UDP-2,3-bis(3-hydroxytetradecanoyl)glucosamine. UDP-3-O-(3-hydroxytetradecanoyl)-D-glucosamine + (3R)-3-Hydroxytetradecanoyl-[acyl-carrier protein] <=> UDP-2,3-bis(3-hydroxytetradecanoyl)glucosamine + Acyl-carrier protein (R04550, EC 2.3.1.191). Catalysed by UDP-3-O-[3-hydroxymyristoyl] glucosamine N-acyltransferase: lpxD (PUV_09930).
(4) UDP-2,3-bis(3-hydroxytetradecanoyl)glucosamine <=> Lipid X. Reaction R04549. No gene is listed for this step.
(5) UDP-2,3-bis(3-hydroxytetradecanoyl)glucosamine + Lipid X <=> Lipid A disaccharide. UDP-2,3-bis(3-hydroxytetradecanoyl)glucosamine + Lipid X <=> UDP + Lipid A disaccharide (R04606, EC 2.4.1.182). Catalysed by lipid-A-disaccharide synthase: lpxB (PUV_04050).
(6) Lipid A disaccharide <=> 2,3,2'3'-Tetrakis(3-hydroxytetradecanoyl)-D-glucosaminyl-1,6-beta-D-glucosamine 1,4'-bisphosphate. ATP + Lipid A disaccharide <=> ADP + 2,3,2'3'-Tetrakis(3-hydroxytetradecanoyl)-D-glucosaminyl-1,6-beta-D-glucosamine 1,4'-bisphosphate (R04657, EC 2.7.1.130). Catalysed by tetraacyldisaccharide 4'-kinase: lpxK (PUV_26760).
(7) 2,3,2'3'-Tetrakis(3-hydroxytetradecanoyl)-D-glucosaminyl-1,6-beta-D-glucosamine 1,4'-bisphosphate <=> 3-Deoxy-D-manno-octulosonyl-lipid IV(A). 2,3,2'3'-Tetrakis(3-hydroxytetradecanoyl)-D-glucosaminyl-1,6-beta-D-glucosamine 1,4'-bisphosphate + CMP-3-deoxy-D-manno-octulosonate <=> 3-Deoxy-D-manno-octulosonyl-lipid IV(A) + CMP (R04658, EC 2.4.99.12). Catalysed by 3-deoxy-D-manno-octulosonic-acid transferase: waaA (PUV_14320).
(8) 3-Deoxy-D-manno-octulosonyl-lipid IV(A) <=> KDO2-lipid IVA. 3-Deoxy-D-manno-octulosonyl-lipid IV(A) + CMP-3-deoxy-D-manno-octulosonate <=> KDO2-lipid IVA + CMP (R05074, EC 2.4.99.13). Catalysed by 3-deoxy-D-manno-octulosonic-acid transferase: waaA.
(9) KDO2-lipid IVA <=> Lauroyl-KDO2-lipid IV(A). Reaction R05146. No gene is listed for this step.
(10) Lauroyl-KDO2-lipid IV(A) <=> KDO2-lipid A. Reaction R05075. No gene is listed for this step.

Pyrimidine deoxyribonucleotide biosynthesis, UDP => dTTP (module M00938, partly present):
(1) UDP <=> dUDP. Reaction R02018 (nrdA, nrdB), as in step 7 of module M00053.
(2) dUDP <=> dUTP. Reaction R02331 (ndk1, ndk2), as in step 8 of module M00053.
(3) dUTP <=> dUMP. dUTP + H2O <=> dUMP + Diphosphate (R02100, EC 3.6.1.23). Catalysed by dUTP diphosphatase: dut (PUV_04800).
(4) dUMP <=> dTMP. Reaction R02101 or R06613. No gene is listed for this step.
(5) dTMP <=> dTDP. ATP + dTMP <=> ADP + dTDP (R02094, EC 2.7.4.9). Catalysed by dTMP kinase: tmk (PUV_14770).
(6) dTDP <=> dTTP. ATP + dTDP <=> ADP + dTTP (R02093, EC 2.7.4.6). Catalysed by nucleoside-diphosphate kinase: ndk1, ndk2.

Guanine ribonucleotide biosynthesis, IMP => GDP,GTP (module M00050, partly present):
(1) IMP <=> Xanthosine 5'-phosphate. Reaction R01130. No gene is listed for this step.
(2) Xanthosine 5'-phosphate <=> GMP. ATP + Xanthosine 5'-phosphate + Ammonia <=> AMP + Diphosphate + GMP (R01230, EC 6.3.5.2). Catalysed by GMP synthase (glutamine-hydrolysing): PUV_05500. Alternatively: ATP + Xanthosine 5'-phosphate + L-Glutamine + H2O <=> AMP + Diphosphate + GMP + L-Glutamate (R01231, EC 6.3.5.2). Catalysed by GMP synthase (glutamine-hydrolysing): PUV_05500.
(3) GMP <=> GDP. ATP + GMP <=> ADP + GDP (R00332, EC 2.7.4.8). Catalysed by guanylate kinase: gmk (PUV_18660).
(4) GDP <=> GTP. ATP + GDP <=> ADP + GTP (R00330, EC 2.7.4.6). Catalysed by nucleoside-diphosphate kinase: ndk1, ndk2.

ADP-LDmanHep biosynthesis, sedoheptulose-7P => ADP-LDmanHep (module M00064, partly present):
(1) Sedoheptulose 7-phosphate <=> D-glycero-beta-D-manno-Heptose 7-phosphate (R05645, EC 5.3.1.28). Catalysed by D-sedoheptulose 7-phosphate isomerase: gmhA (PUV_26770).
(2) D-glycero-beta-D-manno-Heptose 7-phosphate <=> D-glycero-beta-D-manno-Heptose 1,7-bisphosphate. ATP + D-glycero-beta-D-manno-Heptose 7-phosphate <=> ADP + D-glycero-beta-D-manno-Heptose 1,7-bisphosphate (R05646, EC 2.7.1.167). Catalysed by D-glycero-beta-D-manno-heptose-7-phosphate kinase: hldE (PUV_13610).
(3) D-glycero-beta-D-manno-Heptose 1,7-bisphosphate <=> D-glycero-beta-D-manno-Heptose 1-phosphate. Reaction R05647. No gene is listed for this step.
(4) D-glycero-beta-D-manno-Heptose 1-phosphate <=> ADP-D-glycero-beta-D-manno-heptose. ATP + D-glycero-beta-D-manno-Heptose 1-phosphate <=> Diphosphate + ADP-D-glycero-beta-D-manno-heptose (R05644, EC 2.7.7.70). Catalysed by D-glycero-beta-D-manno-heptose 1-phosphate adenylyltransferase: PUV_03050.
(5) ADP-D-glycero-beta-D-manno-heptose <=> ADP-L-glycero-beta-D-manno-heptose (R05176, EC 5.1.3.20). Catalysed by ADP-L-glycero-D-manno-heptose 6-epimerase: hldD (PUV_13600).

Adenine ribonucleotide degradation, AMP => Urate (module M00958, partly present):
(1) AMP <=> IMP. Reaction R00181. No gene is listed for this step.
(2) IMP <=> Inosine. IMP + H2O <=> Inosine + Orthophosphate (R01126, EC 3.1.3.5). Catalysed by 5'/3'-nucleotidase: surE (PUV_19370).
(3) From the substrate of step 1: AMP <=> Adenosine. AMP + H2O <=> Adenosine + Orthophosphate (R00183, EC 3.1.3.5). Catalysed by 5'/3'-nucleotidase: surE.
(4) Adenosine <=> Inosine. Adenosine + H2O <=> Inosine + Ammonia (R01560, EC 3.5.4.4). Catalysed by purine-nucleoside/S-methyl-5'-thioadenosine phosphorylase / adenosine deaminase: PUV_01510.
(5) Inosine <=> Hypoxanthine. Inosine + Orthophosphate <=> Hypoxanthine + alpha-D-Ribose 1-phosphate (R01863, EC 2.4.2.1). Catalysed by purine-nucleoside/S-methyl-5'-thioadenosine phosphorylase / adenosine deaminase: PUV_01510.
(6) Hypoxanthine <=> Xanthine. Reaction R01768 or R01769. No gene is listed for this step.
(7) Xanthine <=> Urate. Reaction R02103 or R02107. No gene is listed for this step.

UDP-ManNAc3NAcA biosynthesis, UDP-GlcNAc => UDP-ManNAc3NAcA (module M01035, partly present):
(1) UDP-N-acetyl-alpha-D-glucosamine <=> UDP-N-acetyl-2-amino-2-deoxy-D-glucuronate. UDP-N-acetyl-alpha-D-glucosamine + 2 NAD+ + H2O <=> UDP-N-acetyl-2-amino-2-deoxy-D-glucuronate + 2 NADH + 2 H+ (R00421, EC 1.1.1.136). Catalysed by UDP-N-acetyl-D-glucosamine dehydrogenase: capL (PUV_00160).
(2) UDP-N-acetyl-2-amino-2-deoxy-D-glucuronate <=> UDP-2-acetamido-2-deoxy-alpha-D-ribo-hex-3-uluronate. Reaction R10140. No gene is listed for this step.
(3) UDP-2-acetamido-2-deoxy-alpha-D-ribo-hex-3-uluronate <=> UDP-2-acetamido-3-amino-2,3-dideoxy-alpha-D-glucuronate. UDP-2-acetamido-2-deoxy-alpha-D-ribo-hex-3-uluronate + L-Glutamate <=> UDP-2-acetamido-3-amino-2,3-dideoxy-alpha-D-glucuronate + 2-Oxoglutarate (R10141, EC 2.6.1.98). Catalysed by UDP-2-acetamido-2-deoxy-ribo-hexuluronate aminotransferase: degT (PUV_00150).
(4) UDP-2-acetamido-3-amino-2,3-dideoxy-alpha-D-glucuronate <=> UDP-2,3-diacetamido-2,3-dideoxy-alpha-D-glucuronate. Acetyl-CoA + UDP-2-acetamido-3-amino-2,3-dideoxy-alpha-D-glucuronate <=> CoA + UDP-2,3-diacetamido-2,3-dideoxy-alpha-D-glucuronate (R10100, EC 2.3.1.201). Catalysed by UDP-2-acetamido-3-amino-2,3-dideoxy-glucuronate N-acetyltransferase: PUV_00140.
(5) UDP-2,3-diacetamido-2,3-dideoxy-alpha-D-glucuronate <=> UDP-2,3-diacetamido-2,3-dideoxy-alpha-D-mannuronate (R09600, EC 5.1.3.23). Catalysed by UDP-GlcNAc3NAcA epimerase: PUV_00130.

C10-C20 isoprenoid biosynthesis, bacteria (module M00364, partly present):
(1) Dimethylallyl diphosphate + Isopentenyl diphosphate <=> Geranyl diphosphate. Dimethylallyl diphosphate + Isopentenyl diphosphate <=> Diphosphate + Geranyl diphosphate (R01658, EC 2.5.1.1). Catalysed by geranylgeranyl diphosphate synthase, type II: ggpS (PUV_00060), gGPS1 (PUV_19280).
(2) Geranyl diphosphate + Isopentenyl diphosphate <=> trans,trans-Farnesyl diphosphate. Geranyl diphosphate + Isopentenyl diphosphate <=> Diphosphate + trans,trans-Farnesyl diphosphate (R02003, EC 2.5.1.10). Catalysed by geranylgeranyl diphosphate synthase, type II: ggpS, gGPS1.
(3) trans,trans-Farnesyl diphosphate + Isopentenyl diphosphate <=> Geranylgeranyl diphosphate. trans,trans-Farnesyl diphosphate + Isopentenyl diphosphate <=> Diphosphate + Geranylgeranyl diphosphate (R02061, EC 2.5.1.29). Catalysed by geranylgeranyl diphosphate synthase, type II: ggpS, gGPS1.

Methionine degradation (module M00035, partly present):
(1) L-Methionine <=> S-Adenosyl-L-methionine. Orthophosphate + Diphosphate + S-Adenosyl-L-methionine <=> ATP + L-Methionine + H2O (R00177, EC 2.5.1.6). Catalysed by S-adenosylmethionine synthetase: metK (PUV_02200).
(2) S-Adenosyl-L-methionine <=> S-Adenosyl-L-homocysteine. Reaction R04858. No gene is listed for this step.
(3) S-Adenosyl-L-homocysteine <=> L-Homocysteine. S-Adenosyl-L-homocysteine + H2O <=> Adenosine + L-Homocysteine (R00192, EC 3.13.2.1). Catalysed by adenosylhomocysteinase: ahcy-a (PUV_12470).
(4) L-Serine + L-Homocysteine <=> L-Cystathionine. L-Serine + L-Homocysteine <=> L-Cystathionine + H2O (R01290, EC 4.2.1.22). Catalysed by cystathionine beta-synthase: cbs (PUV_18680).

C1-unit interconversion, prokaryotes (module M00140, partly present):
(1) Tetrahydrofolate <=> 5,10-Methylenetetrahydrofolate. 5,10-Methylenetetrahydrofolate + Glycine + H2O <=> Tetrahydrofolate + L-Serine (R00945, EC 2.1.2.1). Catalysed by glycine hydroxymethyltransferase: glyA (PUV_05830).
(2) 5,10-Methylenetetrahydrofolate <=> 5,10-Methenyltetrahydrofolate. 5,10-Methylenetetrahydrofolate + NADP+ <=> 5,10-Methenyltetrahydrofolate + NADPH (R01220, EC 1.5.1.5). Catalysed by methylenetetrahydrofolate dehydrogenase (NADP+) / methenyltetrahydrofolate cyclohydrolase: folD (PUV_09030).
(3) 5,10-Methenyltetrahydrofolate <=> 10-Formyltetrahydrofolate. 5,10-Methenyltetrahydrofolate + H2O <=> 10-Formyltetrahydrofolate + H+ (R01655, EC 3.5.4.9). Catalysed by methylenetetrahydrofolate dehydrogenase (NADP+) / methenyltetrahydrofolate cyclohydrolase: folD.
(4) 10-Formyltetrahydrofolate <=> Tetrahydrofolate. Reaction R00943. No gene is listed for this step.

NAD biosynthesis, aspartate => quinolinate => NAD (module M00115, partly present):
(1) L-Aspartate <=> Iminoaspartate. Reaction R00481 or R07410 or R07407. No gene is listed for this step.
(2) Iminoaspartate <=> Quinolinate. Reaction R04292. No gene is listed for this step.
(3) Quinolinate <=> Nicotinate D-ribonucleotide. Nicotinate D-ribonucleotide + Diphosphate + CO2 <=> Quinolinate + 5-Phospho-alpha-D-ribose 1-diphosphate (R03348, EC 2.4.2.19). Catalysed by nicotinate-nucleotide pyrophosphorylase (carboxylating): nadC (PUV_08650).
(4) Nicotinate D-ribonucleotide <=> Deamino-NAD+. ATP + Nicotinate D-ribonucleotide <=> Diphosphate + Deamino-NAD+ (R03005, EC 2.7.7.18). Catalysed by nicotinate-nucleotide adenylyltransferase: nadD (PUV_13470).
(5) Deamino-NAD+ <=> NAD+. ATP + Deamino-NAD+ + L-Glutamine + H2O <=> AMP + Diphosphate + NAD+ + L-Glutamate (R00257, EC 6.3.5.1). Catalysed by NAD+ synthase (glutamine-hydrolysing): nadE (PUV_04500).

dTDP-L-Rha biosynthesis, Glc-1P => dTDP-L-Rha (module M00793, partly present):
(1) D-Glucose 1-phosphate <=> dTDP-glucose. dTTP + D-Glucose 1-phosphate <=> Diphosphate + dTDP-glucose (R02328, EC 2.7.7.24). Catalysed by glucose-1-phosphate thymidylyltransferase: rmlA (PUV_04650).
(2) dTDP-glucose <=> dTDP-4-oxo-6-deoxy-D-glucose. dTDP-glucose <=> dTDP-4-oxo-6-deoxy-D-glucose + H2O (R06513, EC 4.2.1.46). Catalysed by dTDP-glucose 4,6-dehydratase: rfbB (PUV_04640).
(3) dTDP-4-oxo-6-deoxy-D-glucose <=> dTDP-4-dehydro-beta-L-rhamnose (R06514, EC 5.1.3.13). Catalysed by dTDP-4-dehydrorhamnose 3,5-epimerase: rmlC (PUV_04660), PUV_26310.
(4) dTDP-4-dehydro-beta-L-rhamnose <=> dTDP-L-rhamnose. Reaction R02777. No gene is listed for this step.

Arginine succinyltransferase pathway, arginine => glutamate (module M00879, partly present):
(1) L-Arginine <=> N2-Succinyl-L-arginine. Succinyl-CoA + L-Arginine <=> CoA + N2-Succinyl-L-arginine (R00832, EC 2.3.1.109). Catalysed by arginine N-succinyltransferase: astA (PUV_12090).
(2) N2-Succinyl-L-arginine <=> N2-Succinyl-L-ornithine. N2-Succinyl-L-arginine + 2 H2O <=> N2-Succinyl-L-ornithine + CO2 + 2 Ammonia (R04189, EC 3.5.3.23). Catalysed by succinylarginine dihydrolase: astB (PUV_12070).
(3) N2-Succinyl-L-ornithine <=> N-Succinyl-L-glutamate 5-semialdehyde. Reaction R04217. No gene is listed for this step.
(4) N-Succinyl-L-glutamate 5-semialdehyde <=> N-Succinyl-L-glutamate. N-Succinyl-L-glutamate 5-semialdehyde + NAD+ + H2O <=> N-Succinyl-L-glutamate + NADH + H+ (R05049, EC 1.2.1.71). Catalysed by succinylglutamic semialdehyde dehydrogenase: astD (PUV_12080).
(5) N-Succinyl-L-glutamate <=> L-Glutamate. Reaction R00411. No gene is listed for this step.

Guanine ribonucleotide degradation, GMP => Urate (module M00959, partly present):
(1) GMP <=> Guanosine. GMP + H2O <=> Guanosine + Orthophosphate (R01227, EC 3.1.3.5). Catalysed by 5'/3'-nucleotidase: surE.
(2) Guanosine <=> Guanine. Guanosine + Orthophosphate <=> Guanine + alpha-D-Ribose 1-phosphate (R02147, EC 2.4.2.1). Catalysed by purine-nucleoside/S-methyl-5'-thioadenosine phosphorylase / adenosine deaminase: PUV_01510.
(3) Guanine <=> Xanthine. Guanine + H2O <=> Xanthine + Ammonia (R01676, EC 3.5.4.3). Catalysed by guanine deaminase: guaD (PUV_21070).
(4) Xanthine <=> Urate. Reaction R02103 or R02107. No gene is listed for this step.

Adenine ribonucleotide biosynthesis, IMP => ADP,ATP (module M00049, partly present):
(1) IMP <=> N6-(1,2-Dicarboxyethyl)-AMP. Reaction R01135. No gene is listed for this step.
(2) N6-(1,2-Dicarboxyethyl)-AMP <=> AMP. Reaction R01083. No gene is listed for this step.
(3) AMP <=> ADP. ATP + AMP <=> 2 ADP (R00127, EC 2.7.4.3). Catalysed by adenylate kinase: adk (PUV_10520).
(4) ADP <=> ATP. ATP + NDP <=> ADP + Nucleoside triphosphate (R00331, EC 2.7.4.6). Catalysed by nucleoside-diphosphate kinase: ndk1, ndk2.

Acylglycerol degradation (module M00098, partly present):
(1) Triacylglycerol <=> 1,2-Diacyl-sn-glycerol. Triacylglycerol + H2O <=> 1,2-Diacyl-sn-glycerol + Fatty acid (R02250, EC 3.1.1.3). Catalysed by triacylglycerol lipase: PUV_02090.
(2) 1,2-Diacyl-sn-glycerol <=> 1-Acylglycerol. 1,2-Diacyl-sn-glycerol + H2O <=> 1-Acylglycerol + Fatty acid (R02687, EC 3.1.1.3). Catalysed by triacylglycerol lipase: PUV_02090.
(3) 1-Acylglycerol <=> Glycerol. Reaction R01351. No gene is listed for this step.

Lipoic acid biosynthesis, plants and bacteria, octanoyl-ACP => dihydrolipoyl-E2/H (module M00881, partly present):
(1) Octanoyl-[acp] <=> [Lipoyl-carrier protein E2]-N6-octanoyl-L-lysine. Reaction R12427. No gene is listed for this step.
(2) [Lipoyl-carrier protein E2]-N6-octanoyl-L-lysine <=> Enzyme N6-(dihydrolipoyl)lysine. [Lipoyl-carrier protein E2]-N6-octanoyl-L-lysine + [Fe-S] cluster scaffold protein carrying a [4Fe-4S]2+ cluster + 2 S-Adenosyl-L-methionine + 2 Reduced [2Fe-2S] ferredoxin + 8 H+ <=> Enzyme N6-(dihydrolipoyl)lysine + [Fe-S] cluster scaffold protein + 2 Hydrogen sulfide + 4 Fe2+ + 2 L-Methionine + 2 5'-Deoxyadenosine + 2 Oxidized [2Fe-2S] ferredoxin (R12423, EC 2.8.1.8). Catalysed by lipoyl synthase: lipA (PUV_26050).
(3) From the substrate of step 1: Octanoyl-[acp] <=> [Glycine cleavage system H]-N6-octanoyl-L-lysine. Reaction R12428. No gene is listed for this step.
(4) [Glycine cleavage system H]-N6-octanoyl-L-lysine <=> Dihydrolipoylprotein. [Glycine cleavage system H]-N6-octanoyl-L-lysine + [Fe-S] cluster scaffold protein carrying a [4Fe-4S]2+ cluster + 2 S-Adenosyl-L-methionine + 2 Reduced [2Fe-2S] ferredoxin + 8 H+ <=> Dihydrolipoylprotein + [Fe-S] cluster scaffold protein + 2 Hydrogen sulfide + 4 Fe2+ + 2 L-Methionine + 2 5'-Deoxyadenosine + 2 Oxidized [2Fe-2S] ferredoxin (R12424, EC 2.8.1.8). Catalysed by lipoyl synthase: lipA.

CDP-Abe biosynthesis, Glc-1P => CDP-Abe (module M01030, partly present):
(1) D-Glucose 1-phosphate <=> CDP-glucose. CTP + D-Glucose 1-phosphate <=> Diphosphate + CDP-glucose (R00956, EC 2.7.7.33). Catalysed by glucose-1-phosphate cytidylyltransferase: rfbF (PUV_26330).
(2) CDP-glucose <=> CDP-4-dehydro-6-deoxy-D-glucose. CDP-glucose <=> CDP-4-dehydro-6-deoxy-D-glucose + H2O (R02426, EC 4.2.1.45). Catalysed by CDP-glucose 4,6-dehydratase: rfbG (PUV_26320).
(3) CDP-4-dehydro-6-deoxy-D-glucose <=> CDP-4-dehydro-3,6-dideoxy-D-glucose. Reaction R03391 or R03392. No gene is listed for this step.
(4) CDP-4-dehydro-3,6-dideoxy-D-glucose <=> CDP-abequose. Reaction R08711. No gene is listed for this step.

Further reactions:
- 5-Dehydroavenasterol <=> Isofucosterol (R07487, EC 1.3.1.21). Catalysed by 7-dehydrocholesterol reductase: DWF5 (PUV_11120).
- Isofucosterol <=> beta-Sitosterol. Isofucosterol + NADPH + H+ <=> beta-Sitosterol + NADP+ (R07488, EC 1.3.1.-). Catalysed by Delta24-sterol reductase: PUV_14270.
- 5-Dehydroepisterol <=> 24-Methylenecholesterol (R07492, EC 1.3.1.21). Catalysed by 7-dehydrocholesterol reductase: DWF5.
- 24-Methylenecholesterol <=> Campesterol. 24-Methylenecholesterol + NADPH + H+ <=> Campesterol + NADP+ (R07493, EC 1.3.1.-). Catalysed by Delta24-sterol reductase: PUV_14270.
- 3-Hydroxypropionyl-CoA <=> Propenoyl-CoA. 3-Hydroxypropionyl-CoA <=> Propenoyl-CoA + H2O (R03045, EC 4.2.1.17). Catalysed by 3-hydroxyacyl-CoA dehydrogenase / enoyl-CoA hydratase / 3-hydroxybutyryl-CoA epimerase: fadJ.
- Zymosterol <=> 5alpha-Cholest-8-en-3beta-ol. Zymosterol + NADPH + H+ <=> 5alpha-Cholest-8-en-3beta-ol + NADP+ (R07498, EC 1.3.1.72). Catalysed by Delta24-sterol reductase: PUV_14270.
- 7-Dehydrocholesterol <=> Cholesterol. Cholesterol + NAD+ <=> 7-Dehydrocholesterol + NADH + H+ (R01451, EC 1.3.1.21). Catalysed by 7-dehydrocholesterol reductase: DWF5.
- 7-Dehydrocholesterol <=> Cholesterol. Cholesterol + NADP+ <=> 7-Dehydrocholesterol + NADPH + H+ (R01456, EC 1.3.1.21). Catalysed by 7-dehydrocholesterol reductase: DWF5.
- 3-Oxo-OPC8-CoA <=> OPC6-CoA. OPC6-CoA + Acetyl-CoA <=> CoA + 3-Oxo-OPC8-CoA (R07891, EC 2.3.1.16). Catalysed by acetyl-CoA acyltransferase: fadI.
- 3-Oxo-OPC6-CoA <=> OPC4-CoA. OPC4-CoA + Acetyl-CoA <=> CoA + 3-Oxo-OPC6-CoA (R07895, EC 2.3.1.16). Catalysed by acetyl-CoA acyltransferase: fadI.
- 3-Oxo-OPC4-CoA <=> (+)-7-Isojasmonic acid CoA. (+)-7-Isojasmonic acid CoA + Acetyl-CoA <=> CoA + 3-Oxo-OPC4-CoA (R07899, EC 2.3.1.16). Catalysed by acetyl-CoA acyltransferase: fadI.
- 5'-Methylthioadenosine <=> S-Methyl-5-thio-D-ribose 1-phosphate. 5'-Methylthioadenosine + Orthophosphate <=> Adenine + S-Methyl-5-thio-D-ribose 1-phosphate (R01402, EC 2.4.2.28). Catalysed by purine-nucleoside/S-methyl-5'-thioadenosine phosphorylase / adenosine deaminase: PUV_01510.
- alpha-D-Glucose <=> alpha-D-Glucose 6-phosphate. ATP + alpha-D-Glucose <=> ADP + alpha-D-Glucose 6-phosphate (R01786, EC 2.7.1.2). Catalysed by glucokinase: PUV_14730.
- 5-Oxopentanoate <=> Glutarate. 5-Oxopentanoate + NAD+ + H2O <=> Glutarate + NADH + H+ (R02401, EC 1.2.1.20). Catalysed by succinate-semialdehyde dehydrogenase / glutarate-semialdehyde dehydrogenase: ssdA (PUV_12380).
- D-Glycerate <=> 2-Phospho-D-glycerate. D-Glycerate + ATP <=> 2-Phospho-D-glycerate + ADP (R08572, EC 2.7.1.165). Catalysed by glycerate 2-kinase: glxK (PUV_11450).
- Thiamin monophosphate <=> Thiamin diphosphate. ATP + Thiamin monophosphate <=> ADP + Thiamin diphosphate (R00617, EC 2.7.4.16). Catalysed by thiamine-monophosphate kinase: thiL (PUV_24780).
- 2-Methoxy-6-all-trans-polyprenyl-1,4-benzoquinol <=> 5-Methoxy-2-methyl-3-(all-trans-polyprenyl)benzene-1,4-diol. S-Adenosyl-L-methionine + 2-Methoxy-6-all-trans-polyprenyl-1,4-benzoquinol <=> S-Adenosyl-L-homocysteine + 5-Methoxy-2-methyl-3-(all-trans-polyprenyl)benzene-1,4-diol (R09737, EC 2.1.1.201). Catalysed by demethylmenaquinone methyltransferase / 2-methoxy-6-polyprenyl-1,4-benzoquinol methylase: ubiE.
- L-Cystathionine <=> L-Homocysteine. L-Cystathionine + H2O <=> L-Homocysteine + Ammonia + Pyruvate (R01286, EC 4.4.1.13). Catalysed by cysteine-S-conjugate beta-lyase: metC (PUV_18690).
- Cob(II)yrinate a,c diamide <=> Adenosyl cobyrinate a,c diamide. 2 ATP + 2 Cob(II)yrinate a,c diamide + [Reduced NADPH---hemoprotein reductase] <=> 2 Triphosphate + 2 Adenosyl cobyrinate a,c diamide + [Oxidized NADPH---hemoprotein reductase] (R12184, EC 2.5.1.17). Catalysed by cob(I)alamin adenosyltransferase: mMAB (PUV_07320).
- 5-Carboxy-2-pentenoyl-CoA <=> (3S)-3-Hydroxyadipyl-CoA. 5-Carboxy-2-pentenoyl-CoA + H2O <=> (3S)-3-Hydroxyadipyl-CoA (R06942, EC 4.2.1.17). Catalysed by 3-hydroxyacyl-CoA dehydrogenase / enoyl-CoA hydratase / 3-hydroxybutyryl-CoA epimerase: fadJ.
- (3S)-3-Hydroxyadipyl-CoA <=> 3-Oxoadipyl-CoA. (3S)-3-Hydroxyadipyl-CoA + NAD+ <=> 3-Oxoadipyl-CoA + NADH + H+ (R06941, EC 1.1.1.35). Catalysed by 3-hydroxyacyl-CoA dehydrogenase / enoyl-CoA hydratase / 3-hydroxybutyryl-CoA epimerase: fadJ.
- 3-Oxoadipyl-CoA <=> Succinyl-CoA. Succinyl-CoA + Acetyl-CoA <=> CoA + 3-Oxoadipyl-CoA (R00829, EC 2.3.1.16). Catalysed by acetyl-CoA acyltransferase: fadI.
- 3-Methylcrotonyl-CoA <=> 3-Methylglutaconyl-CoA. ATP + 3-Methylcrotonyl-CoA + HCO3- <=> ADP + Orthophosphate + 3-Methylglutaconyl-CoA (R04138, EC 6.4.1.4). Catalysed by 3-methylcrotonyl-CoA carboxylase beta subunit: PUV_02690.
- 3-Methylglutaconyl-CoA <=> (S)-3-Hydroxy-3-methylglutaryl-CoA. (S)-3-Hydroxy-3-methylglutaryl-CoA <=> 3-Methylglutaconyl-CoA + H2O (R02085, EC 4.2.1.18). Catalysed by methylglutaconyl-CoA hydratase: PUV_02630.
- D-Mannose 6-phosphate <=> D-Mannose 1-phosphate (R01818, EC 5.4.2.8). Catalysed by phosphomannomutase: pgcA (PUV_08500).
- Oxaloacetate <=> L-Aspartate. L-Aspartate + 2-Oxoglutarate <=> Oxaloacetate + L-Glutamate (R00355, EC 2.6.1.1). Catalysed by aspartate aminotransferase: aspC (PUV_01180).
- Anthraniloyl-CoA <=> 2-Methylquinolin-4-ol. Anthraniloyl-CoA + 2 Malonyl-CoA <=> 2-Methylquinolin-4-ol + 3 CO2 + 3 CoA (R12049, EC 2.3.1.-). Catalysed by acyl carrier protein: acpP (PUV_09860).
- Nitric oxide <=> Nitrous oxide. 2 Nitric oxide + 2 Ferrocytochrome c + 2 H+ <=> Nitrous oxide + 2 Ferricytochrome c + H2O (R00294, EC 1.7.2.5). Catalysed by nitric oxide reductase subunit B: norB (PUV_24980).
- Acetate <=> Acetyl-CoA. ATP + Acetate + CoA <=> AMP + Diphosphate + Acetyl-CoA (R00235, EC 6.2.1.1). Catalysed by acetyl-CoA synthetase: acsA (PUV_14580).
